AGORA2 Bacillus cereus str Schrouff: Glycolysis/gluconeogenesis
Organism: Bacillus cereus str Schrouff
36 reactions and 63 genes.

1. 6-phospho-beta-glucosidase (6PHBG), EC 3.2.1.86
   H2O + Salicin 6-phosphate → 2-(Hydroxymethyl)phenol + D-Glucose 6-phosphate  (cytosol)
   Genes: IAW_RS22835 or WP_000145760.1

2. alpha-D-Glucose 6-phosphate ketol-isomerase (G6PI), EC 5.3.1.9
   D-Glucose 6-phosphate ⇌ beta-D-glucose 6-phosphate  (cytosol)
   Genes: WP_000103654.1 or IAW_RS21435

3. beta-D-Glucose 6-phosphate ketol-isomerase (G6PI3), EC 5.3.1.9
   beta-D-glucose 6-phosphate ⇌ D-Fructose 6-phosphate  (cytosol)
   Genes: WP_000103654.1 or IAW_RS21435

4. Phosphofructokinase (PFK), EC 2.7.1.11
   ATP + D-Fructose 6-phosphate → ADP + D-Fructose 1,6-bisphosphate + H+  (cytosol)
   Genes: 718221.3.292_22.peg

5. Fructose-Bisphosphate Aldolase (FBA), EC 4.1.2.13
   D-Fructose 1,6-bisphosphate ⇌ Dihydroxyacetone phosphate + Glyceraldehyde 3-phosphate  (cytosol)
   Genes: 718221.3.4686_5.peg

6. Triose-Phosphate Isomerase (TPI), EC 5.3.1.1
   Dihydroxyacetone phosphate ⇌ Glyceraldehyde 3-phosphate  (cytosol)
   Genes: 718221.3.4470_45.peg

7. glyceraldehyde-3-phosphate dehydrogenase (NADP+) irreversible (D_GLY3PRi)
   Glyceraldehyde 3-phosphate + H2O + NADP+ → 3-Phospho-D-glycerate + 2 H+ + NADPH  (cytosol)
   Genes: IAW_RS19990

8. Phosphoglycerate Kinase (PGK), EC 2.7.2.3
   3-Phospho-D-glycerate + ATP ⇌ 3-Phospho-D-glyceroyl phosphate + ADP  (cytosol)
   Genes: 718221.3.4471_30.peg

9. Diphosphoglyceromutase (DPGM), EC 5.4.2.4
   3-Phospho-D-glyceroyl phosphate ⇌ 2,3-bisphosphonato-D-glycerate(5-) + H+  (cytosol)
   Genes: IAW_RS03110

10. Glyceraldehyde-3-Phosphate Dehydrogenase (GAPD), EC 1.2.1.12, 1.2.1.59
   Glyceraldehyde 3-phosphate + NAD+ + phosphate ⇌ 3-Phospho-D-glyceroyl phosphate + H+ + NADH  (cytosol)
   Genes: 718221.3.4472_11.peg

11. D-Glyceraldehyde-3-phosphate:NADP+ oxidoreductase(phosphorylating) (GAPD_NADP), EC 1.2.1.13, 1.2.1.59
   Glyceraldehyde 3-phosphate + NADP+ + phosphate ⇌ 3-Phospho-D-glyceroyl phosphate + H+ + NADPH  (cytosol)
   Genes: 718221.3.309_15.peg or 718221.3.4103_12.peg

12. Phosphoglycerate Mutase (PGM), EC 5.4.2.1, 5.4.2.11, 5.4.2.12
   D-Glycerate 2-phosphate ⇌ 3-Phospho-D-glycerate  (cytosol)
   Genes: 718221.3.2572_33.peg or 718221.3.4469_34.peg

13. Fructose-Bisphosphatase (FBP), EC 3.1.3.11
   D-Fructose 1,6-bisphosphate + H2O → D-Fructose 6-phosphate + phosphate  (cytosol)
   Genes: 718221.3.4318_10.peg or 718221.3.4684_10.peg

14. Glucose-6-Phosphate Isomerase (PGI), EC 5.3.1.9
   D-Glucose 6-phosphate ⇌ D-Fructose 6-phosphate  (cytosol)
   Genes: 718221.3.4249_27.peg

15. Phosphoglucomutase (PGMT), EC 5.4.2.2, 5.4.2.5, 5.4.2.8
   D-Glucose 1-phosphate ⇌ D-Glucose 6-phosphate  (cytosol)
   Genes: WP_001104214.1

16. Salicin 6 phosphate glucohydrolase (6PHBG2), EC 3.2.1.86
   H2O + Salicin 6-phosphate → 2-(Hydroxymethyl)phenol + beta-D-glucose 6-phosphate  (cytosol)
   Genes: (IAW_RS22835 or WP_000145760.1) or (IAW_RS22835 or WP_000145760.1)

17. Arbutin 6-phosphate glucohydrolase (AB6PGH), EC 3.2.1.86
   Arbutin 6-phosphate + H2O → D-Glucose 6-phosphate + Hydroquinone  (cytosol)
   Genes: WP_000145760.1 or IAW_RS22835

18. Arbutin 6-phosphate glucohydrolase (AB6PGH2), EC 3.2.1.86
   Arbutin 6-phosphate + H2O → beta-D-glucose 6-phosphate + Hydroquinone  (cytosol)
   Genes: (WP_000145760.1 or IAW_RS22835) or (IAW_RS22835 or WP_000145760.1)

19. alcohol dehydrogenase (ethanol) (ALCD2x), EC 1.1.1.1, 1.1.1.71
   Ethanol + NAD+ ⇌ Acetaldehyde + H+ + NADH  (cytosol)
   Genes: (IAW_RS11420 or WP_001158664.1 or WP_016078090.1 or IAW_RS13665 or WP_000644526.1 or IAW_RS02610 or WP_000901742.1) or (IAW_RS13665 or WP_016078090.1 or WP_000644526.1 or WP_001158664.1 or IAW_RS11420 or WP_000901742.1 or IAW_RS02610)

20. Aldehyde Dehydrogenase (Acetaldehyde, NAD) (ALDD2x), EC 1.2.1.3, 1.2.1.5
   Acetaldehyde + H2O + NAD+ → Acetate + 2 H+ + NADH  (cytosol)
   Genes: WP_000028385.1 or WP_000716437.1 or IAW_RS07060 or IAW_RS17945

21. Acetyl Coenzyme A Synthetase (ACS), EC 6.2.1.1
   Acetate + ATP + CoA → Acetyl-CoA + AMP + Diphosphate  (cytosol)
   Genes: IAW_RS01225

22. pyruvate dehydrogenase (dihydrolipoamide) reversible (PDHbr), EC 2.3.1.12
   S-Acetyldihydrolipoamide + CoA ⇌ Acetyl-CoA + dihydrolipoamide  (cytosol)
   Genes: IAW_RS04575 or IAW_RS10830

23. pyruvate dehydrogenase (dihydrolipoamide dehydrogenase) (PDHc), EC 1.8.1.4
   dihydrolipoamide + NAD+ → H+ + lipoamide + NADH  (cytosol)
   Genes: IAW_RS03605 or IAW_RS04580 or IAW_RS10835

24. Thiamin diphosphate carboxylase (THMPPC)
   Acetaldehyde + Thiamine diphosphate ⇌ Hydroxy ethyl Thiamin diphosphate  (cytosol)
   Genes: IAW_RS12650 or IAW_RS12650

25. aldehyde dehydrogenase D glyceraldehyde NAD (ALDD8x)
   D-Glyceraldehyde + H2O + NAD+ → D-glycerate + 2 H+ + NADH  (cytosol)
   Genes: IAW_RS07060 or IAW_RS17945 or WP_000028385.1 or WP_000716437.1

26. 6-phospho-beta-glucosidase (BGLA1), EC 3.2.1.86
   6-Phospho-beta-D-glucosyl-(1,4)-D-glucose + H2O → D-Glucose 6-phosphate + D-glucose  (cytosol)
   Genes: (IAW_RS22835 or WP_000145760.1) or (WP_000145760.1 or IAW_RS22835)

27. Hexokinase (D-Glucose:ATP) (HEX1), EC 2.7.1.1, 2.7.1.2
   ATP + D-glucose → ADP + D-Glucose 6-phosphate + H+  (cytosol)
   Genes: WP_000391701.1 or IAW_RS03130

28. Enolase (ENO), EC 4.2.1.11
   D-Glycerate 2-phosphate ⇌ H2O + Phosphoenolpyruvate  (cytosol)
   Genes: 718221.3.4468_3.peg

29. Pyruvate Kinase (PYK), EC 2.7.1.40
   ADP + H+ + Phosphoenolpyruvate → ATP + Pyruvate  (cytosol)
   Genes: 718221.3.1657_36.peg or 718221.3.293_36.peg

30. L-Lactate Dehydrogenase (LDH_L), EC 1.1.1.27
   L-lactate + NAD+ ⇌ H+ + NADH + Pyruvate  (cytosol)
   Genes: (IAW_RS21925 or IAW_RS00130 or WP_000715339.1 or IAW_RS15150 or WP_000820650.1 or WP_000715322.1) or (IAW_RS00130 or IAW_RS21925 or IAW_RS15150 or WP_000715339.1 or WP_000715322.1 or WP_000820650.1)

31. phosphoenolpyruvate synthase (PPS), EC 2.7.9.2
   ATP + H2O + Pyruvate → AMP + 2 H+ + Phosphoenolpyruvate + phosphate  (cytosol)
   Genes: WP_000094222.1 or IAW_RS09240

32. fructose-1-phosphate kinase (FRUK), EC 2.7.1.56
   ATP + D-Fructose 1-phosphate → ADP + D-Fructose 1,6-bisphosphate + H+  (cytosol)
   Genes: unknown gene and (IAW_RS06225 or WP_000640856.1)

33. glucose-1-phosphate adenylyltransferase (GLGC), EC 2.7.7.27
   ATP + D-Glucose 1-phosphate + H+ → ADP alpha-D-glucoside(2-) + Diphosphate  (cytosol)
   Genes: IAW_RS00150 and (WP_000057602.1 or IAW_RS00145 or WP_000504159.1)

34. ATPD-glucose 6-phosphotransferase (HEXb), EC 2.7.1.1
   ATP + beta D-glucose → ADP + beta-D-glucose 6-phosphate + H+  (cytosol)
   Genes: IAW_RS03130 or WP_000391701.1

35. 3-Phospho-D-erythronate hydro-lyase (PEHL)
   3-Phospho-D-erythronate ⇌ H2O + Phosphoenol-4-deoxy-3-tetrulosonate  (cytosol)
   Genes: IAW_RS00225 or WP_016077165.1

36. Phosphofructokinase (PFK_2), EC 2.7.1.11
   ATP + D-Tagatose 6-phosphate → ADP + H+ + D-Tagatose 1,6-biphosphate  (cytosol)
   Genes: (unknown gene and (IAW_RS06225 or WP_000640856.1)) or IAW_RS01540 or (IAW_RS24370 or IAW_RS24375 or WP_000148217.1) or WP_002084123.1